One subsystem of Eubacterium rectale ATCC 33656 (cgj-tang/MAMBO_MCMC_run), a genome-scale metabolic model of Agathobacter rectalis ATCC 33656: 3 reactions and 3 genes.
The model file names no subsystems; reactions are grouped by the subsystem or pathway that their identifiers have in BiGG, VMH, KEGG or MetaCyc, so a group may be only a fragment of its pathway.

1. adenylate kinase (Inorganic triphosphate), EC 2.7.4.3
   AMP + triphosphate(5-) ⇌ ADP + Diphosphate  (cytosol)
   Genes: 515619.16.peg.394

2. Phosphoribosylaminoimidazole carboxylase, EC 4.1.1.21
   5-amino-1-(5-phospho-D-ribosyl)imidazole + ATP + Bicarbonate → 5-amino-1-(5-phospho-D-ribosyl)imidazole-4-carboxylate + ADP + H+ + phosphate  (cytosol)
   Genes: 657318.4.peg.2513

3. CTP synthase (NH3), EC 6.3.4.2
   ATP + Ammonium + UTP → ADP + CTP + 2 H+ + phosphate  (cytosol)
   Genes: 515619.16.peg.629

Genes: 515619.16.peg.394, 657318.4.peg.2513, 515619.16.peg.629

Subsystem: Nucleotide Metabolism